One subsystem of . (ModelSEED/MicrobiomeNotebooks), a genome-scale metabolic model of Adlercreutzia equolifaciens DSM 19450: 3 reactions and 3 genes.
The model file names no subsystems; reactions are grouped by the subsystem or pathway that their identifiers have in BiGG, VMH, KEGG or MetaCyc, so a group may be only a fragment of its pathway.

1. 1,4-dihydroxy-2-naphthoate octaprenyltransferase, EC 2.5.1.74
   1-4-Dihydroxy-2-naphthoate + Farnesylfarnesylgeraniol -> CO2 + PPi + 2-Demethylmenaquinol 8  (cytosol)
   Genes: JACNIE_05320

2. S-adenosylmethione:2-demthylmenaquinole methyltransferase (menaquinone 8), EC 2.1.1.163
   S-Adenosyl-L-methionine + 2-Demethylmenaquinol 8 <-> S-Adenosyl-homocysteine + H+ + Menaquinol 8  (cytosol)
   Genes: JACNIE_08165

3. GTP 7,8-8,9-dihydrolase, EC 3.5.4.16
   H2O + GTP -> Formate + H+ + 7,8-Dihydroneopterin 3'-triphosphate  (cytosol)
   Genes: JACNIE_10395

Genes: JACNIE_05320, JACNIE_10395, JACNIE_08165

Subsystem: superpathway of chorismate metabolism